Pathway: Carbon metabolism - Thiolapillus brandeum
KEGG pathway tbn01200
Organism: Thiolapillus brandeum (Prokaryotes > Bacteria > other Gammaproteobacteria > Thiolapillus)
Genes are placed on KEGG's reference pathway by orthology. The organism may not use every step.
Class: Pathway map

Carbon metabolism is the most basic aspect of life. This map presents an overall view of central carbon metabolism, where the number of carbons is shown for each compound denoted by a circle, excluding a cofactor (CoA, CoM, THF, or THMPT) that is replaced by an asterisk. The map contains carbon utilization pathways of glycolysis (map00010), pentose phosphate pathway (map00030), and citrate cycle (map00020), and six known carbon fixation pathways (map00710 and map00720) as well as some pathways of methane metabolism (map00680). The six carbon fixation pathways are: (1) reductive pentose phosphate cycle (Calvin cycle) in plants and cyanobacteria that perform oxygenic photosynthesis, (2) reductive citrate cycle in photosynthetic green sulfur bacteria and some chemolithoautotrophs, (3) 3-hydroxypropionate bi-cycle in photosynthetic green nonsulfur bacteria, two variants of 4-hydroxybutyrate pathways in Crenarchaeota called (4) hydroxypropionate-hydroxybutyrate cycle and (5) dicarboxylate-hydroxybutyrate cycle, and (6) reductive acetyl-CoA pathway in methanogenic bacteria.

## Glycolysis (Embden-Meyerhof pathway), glucose => pyruvate (module M00001, complete in this genome)
1. alpha-D-Glucose => alpha-D-Glucose 6-phosphate. ATP + alpha-D-Glucose <=> ADP + alpha-D-Glucose 6-phosphate (R01786, EC 2.7.1.2). Catalysed by glucokinase: TBH_C0382.
2. alpha-D-Glucose 6-phosphate <=> D-Fructose 6-phosphate (R13199, EC 5.3.1.9). Catalysed by glucose-6-phosphate isomerase: pgi (TBH_C2272).
3. D-Fructose 6-phosphate => D-Fructose 1,6-bisphosphate. ATP + D-Fructose 6-phosphate <=> ADP + D-Fructose 1,6-bisphosphate (R00756, EC 2.7.1.11). Catalysed by ATP-dependent phosphofructokinase / diphosphate-dependent phosphofructokinase: pfkA (TBH_C0104), pfkA (TBH_C2415).
4. D-Fructose 1,6-bisphosphate <=> Glycerone phosphate + D-Glyceraldehyde 3-phosphate (R01068, EC 4.1.2.13). Catalysed by fructose-bisphosphate aldolase, class I: TBH_C1778; fructose-bisphosphate aldolase, class II: TBH_C2575.
5. Glycerone phosphate <=> D-Glyceraldehyde 3-phosphate. D-Glyceraldehyde 3-phosphate <=> Glycerone phosphate (R01015, EC 5.3.1.1). Catalysed by triosephosphate isomerase (TIM): TBH_C1212.
6. D-Glyceraldehyde 3-phosphate <=> 3-Phospho-D-glyceroyl phosphate. D-Glyceraldehyde 3-phosphate + Orthophosphate + NAD+ <=> 3-Phospho-D-glyceroyl phosphate + NADH + H+ (R01061, EC 1.2.1.12). Catalysed by glyceraldehyde 3-phosphate dehydrogenase (phosphorylating): gapA (TBH_C2578).
7. 3-Phospho-D-glyceroyl phosphate <=> 3-Phospho-D-glycerate. ATP + 3-Phospho-D-glycerate <=> ADP + 3-Phospho-D-glyceroyl phosphate (R01512, EC 2.7.2.3). Catalysed by phosphoglycerate kinase: TBH_C2577.
8. 3-Phospho-D-glycerate <=> 2-Phospho-D-glycerate. 2-Phospho-D-glycerate <=> 3-Phospho-D-glycerate (R01518, EC 5.4.2.11, 5.4.2.12). Catalysed by 2,3-bisphosphoglycerate-dependent phosphoglycerate mutase: TBH_C1761; 2,3-bisphosphoglycerate-independent phosphoglycerate mutase: TBH_C0340.
9. 2-Phospho-D-glycerate <=> Phosphoenolpyruvate. 2-Phospho-D-glycerate <=> Phosphoenolpyruvate + H2O (R00658, EC 4.2.1.11). Catalysed by enolase 1/2/3: TBH_C1657.
10. Phosphoenolpyruvate => Pyruvate. ATP + Pyruvate <=> ADP + Phosphoenolpyruvate (R00200, EC 2.7.1.40). Catalysed by pyruvate kinase: TBH_C2221, TBH_C2576.

## Citrate cycle (TCA cycle, Krebs cycle) (module M00009, complete in this genome)
1. Acetyl-CoA + Oxaloacetate <=> Citrate. Citrate + CoA <=> Acetyl-CoA + H2O + Oxaloacetate (R00351, EC 2.3.3.1). Catalysed by citrate synthase: gltA (TBH_C0160).
2. Citrate => Isocitrate. Citrate <=> cis-Aconitate + H2O (R01325, EC 4.2.1.3). Catalysed by aconitate hydratase: TBH_C1690. Then: Isocitrate <=> cis-Aconitate + H2O (R01900, EC 4.2.1.3). Catalysed by aconitate hydratase: TBH_C1690. Alternatively: Citrate <=> Isocitrate (R01324, EC 4.2.1.3). Catalysed by aconitate hydratase: TBH_C1690.
3. Isocitrate => 2-Oxoglutarate. Isocitrate + NADP+ <=> Oxalosuccinate + NADPH + H+ (R01899, EC 1.1.1.42). Catalysed by isocitrate dehydrogenase: TBH_C1684. Then: Oxalosuccinate <=> 2-Oxoglutarate + CO2 (R00268, EC 1.1.1.42). Catalysed by isocitrate dehydrogenase: TBH_C1684. Alternatively: Isocitrate + NADP+ <=> 2-Oxoglutarate + CO2 + NADPH + H+ (R00267, EC 1.1.1.42). Catalysed by isocitrate dehydrogenase: TBH_C1684.
4. 2-Oxoglutarate + Enzyme N6-(lipoyl)lysine => [Dihydrolipoyllysine-residue succinyltransferase] S-succinyldihydrolipoyllysine. 2-Oxoglutarate + Thiamin diphosphate <=> 3-Carboxy-1-hydroxypropyl-ThPP + CO2 (R00621, EC 1.2.4.2). Catalysed by 2-oxoglutarate dehydrogenase E1 component: TBH_C1609. Then: 3-Carboxy-1-hydroxypropyl-ThPP + Enzyme N6-(lipoyl)lysine <=> [Dihydrolipoyllysine-residue succinyltransferase] S-succinyldihydrolipoyllysine + Thiamin diphosphate (R03316, EC 1.2.4.2). Catalysed by 2-oxoglutarate dehydrogenase E1 component: TBH_C1609. Alternatively: 2-Oxoglutarate + Enzyme N6-(lipoyl)lysine <=> [Dihydrolipoyllysine-residue succinyltransferase] S-succinyldihydrolipoyllysine + CO2 (R01700, EC 1.2.4.2). Catalysed by 2-oxoglutarate dehydrogenase E1 component: TBH_C1609.
5. [Dihydrolipoyllysine-residue succinyltransferase] S-succinyldihydrolipoyllysine => Succinyl-CoA + Enzyme N6-(dihydrolipoyl)lysine. Succinyl-CoA + Enzyme N6-(dihydrolipoyl)lysine <=> CoA + [Dihydrolipoyllysine-residue succinyltransferase] S-succinyldihydrolipoyllysine (R02570, EC 2.3.1.61). Catalysed by 2-oxoglutarate dehydrogenase E2 component (dihydrolipoamide succinyltransferase): TBH_C1610.
6. Enzyme N6-(dihydrolipoyl)lysine => Enzyme N6-(lipoyl)lysine. Enzyme N6-(dihydrolipoyl)lysine + NAD+ <=> Enzyme N6-(lipoyl)lysine + NADH + H+ (R07618, EC 1.8.1.4). Catalysed by dihydrolipoyl dehydrogenase: TBH_C1055, TBH_C1420.
7. Succinyl-CoA <=> Succinate. ATP + Succinate + CoA <=> ADP + Orthophosphate + Succinyl-CoA (R00405, EC 6.2.1.5). Catalysed by succinyl-CoA synthetase alpha subunit: TBH_C1025; succinyl-CoA synthetase beta subunit: TBH_C1024.
8. Succinate <=> Fumarate. Quinone + Succinate <=> Hydroquinone + Fumarate (R02164, EC 1.3.5.1). Catalysed by succinate dehydrogenase flavoprotein subunit: TBH_C0862; succinate dehydrogenase iron-sulfur subunit: TBH_C0863; succinate dehydrogenase cytochrome b subunit: TBH_C0860; succinate dehydrogenase membrane anchor subunit: TBH_C0861.
9. Fumarate <=> (S)-Malate. (S)-Malate <=> Fumarate + H2O (R01082, EC 4.2.1.2). Catalysed by fumarate hydratase, class I: TBH_C1612.
10. (S)-Malate <=> Oxaloacetate. (S)-Malate + NAD+ <=> Oxaloacetate + NADH + H+ (R00342, EC 1.1.1.37). Catalysed by malate dehydrogenase: TBH_C0159.

## Pentose phosphate pathway, oxidative phase, glucose-6P => ribulose-5P (module M00006, complete in this genome)
1. beta-D-Glucose 6-phosphate => D-Glucono-1,5-lactone 6-phosphate. beta-D-Glucose 6-phosphate + NADP+ <=> D-Glucono-1,5-lactone 6-phosphate + NADPH + H+ (R02736, EC 1.1.1.363, 1.1.1.49). Catalysed by glucose-6-phosphate 1-dehydrogenase: TBH_C1742. Alternatively: beta-D-Glucose 6-phosphate + NAD+ <=> D-Glucono-1,5-lactone 6-phosphate + NADH + H+ (R10907, EC 1.1.1.363). Catalysed by glucose-6-phosphate 1-dehydrogenase: TBH_C1742.
2. D-Glucono-1,5-lactone 6-phosphate => 6-Phospho-D-gluconate. D-Glucono-1,5-lactone 6-phosphate + H2O <=> 6-Phospho-D-gluconate (R02035, EC 3.1.1.31). Catalysed by 6-phosphogluconolactonase: TBH_C1741.
3. 6-Phospho-D-gluconate => D-Ribulose 5-phosphate. 6-Phospho-D-gluconate + NADP+ <=> D-Ribulose 5-phosphate + CO2 + NADPH + H+ (R01528, EC 1.1.1.44). Catalysed by 6-phosphogluconate dehydrogenase: TBH_C0383. Alternatively: 6-Phospho-D-gluconate + NAD+ <=> D-Ribulose 5-phosphate + CO2 + NADH + H+ (R10221, EC 1.1.1.343). Catalysed by 6-phosphogluconate dehydrogenase: TBH_C0383.

## Glycine cleavage system (module M00621, complete in this genome)
1. Glycine + Lipoylprotein <=> [Protein]-S8-aminomethyldihydrolipoyllysine + CO2 (R03425, EC 1.4.4.2). Catalysed by glycine cleavage system P protein (glycine dehydrogenase) subunit 1: TBH_C0133; glycine cleavage system P protein (glycine dehydrogenase) subunit 2: TBH_C0132.
2. [Protein]-S8-aminomethyldihydrolipoyllysine + Tetrahydrofolate <=> Dihydrolipoylprotein + 5,10-Methylenetetrahydrofolate + Ammonia (R04125, EC 2.1.2.10). Catalysed by glycine cleavage system T protein (aminomethyltransferase): TBH_C0135.
3. Dihydrolipoylprotein => Lipoylprotein. Dihydrolipoylprotein + NAD+ <=> Lipoylprotein + NADH + H+ (R03815, EC 1.8.1.4). Catalysed by dihydrolipoyl dehydrogenase: TBH_C1055, TBH_C1420.
4. From the substrate of step 2: Glycine + Tetrahydrofolate => Ammonia + 5,10-Methylenetetrahydrofolate. Glycine + Tetrahydrofolate + NAD+ <=> 5,10-Methylenetetrahydrofolate + Ammonia + CO2 + NADH + H+ (R01221, EC 1.4.1.27). Catalysed by glycine cleavage system P protein (glycine dehydrogenase) subunit 1: TBH_C0133; glycine cleavage system P protein (glycine dehydrogenase) subunit 2: TBH_C0132; dihydrolipoyl dehydrogenase: TBH_C1055, TBH_C1420; glycine cleavage system T protein (aminomethyltransferase): TBH_C0135; glycine cleavage system H protein: TBH_C0134.

## Pyruvate oxidation, pyruvate => acetyl-CoA (module M00307, complete in this genome)
1. Pyruvate + Thiamin diphosphate => 2-(alpha-Hydroxyethyl)thiamine diphosphate. Pyruvate + Thiamin diphosphate <=> 2-(alpha-Hydroxyethyl)thiamine diphosphate + CO2 (R00014, EC 1.2.4.1). Catalysed by pyruvate dehydrogenase E1 component subunit alpha: TBH_C1768; pyruvate dehydrogenase E1 component subunit beta: TBH_C1769; pyruvate dehydrogenase E1 component: TBH_C1053.
2. 2-(alpha-Hydroxyethyl)thiamine diphosphate + Enzyme N6-(lipoyl)lysine <=> [Dihydrolipoyllysine-residue acetyltransferase] S-acetyldihydrolipoyllysine + Thiamin diphosphate (R03270, EC 1.2.4.1). Catalysed by pyruvate dehydrogenase E1 component subunit alpha: TBH_C1768; pyruvate dehydrogenase E1 component subunit beta: TBH_C1769; pyruvate dehydrogenase E1 component: TBH_C1053.
3. [Dihydrolipoyllysine-residue acetyltransferase] S-acetyldihydrolipoyllysine => Acetyl-CoA + Enzyme N6-(dihydrolipoyl)lysine. Acetyl-CoA + Enzyme N6-(dihydrolipoyl)lysine <=> CoA + [Dihydrolipoyllysine-residue acetyltransferase] S-acetyldihydrolipoyllysine (R02569, EC 2.3.1.12). Catalysed by pyruvate dehydrogenase E2 component (dihydrolipoyllysine-residue acetyltransferase): TBH_C1054, TBH_C1770.
* Alternative to steps 1-3: Pyruvate => Acetyl-CoA. Pyruvate + CoA + NAD+ <=> Acetyl-CoA + CO2 + NADH + H+ (R00209, EC 1.2.1.104). Catalysed by pyruvate dehydrogenase E1 component subunit alpha: TBH_C1768; pyruvate dehydrogenase E1 component subunit beta: TBH_C1769; pyruvate dehydrogenase E1 component: TBH_C1053; dihydrolipoyl dehydrogenase: TBH_C1055, TBH_C1420; pyruvate dehydrogenase E2 component (dihydrolipoyllysine-residue acetyltransferase): TBH_C1054, TBH_C1770. Alternatively: 2 Reduced ferredoxin + Acetyl-CoA + CO2 + 2 H+ <=> 2 Oxidized ferredoxin + Pyruvate + CoA (R01196, EC 1.2.7.1). Catalysed by pyruvate-ferredoxin/flavodoxin oxidoreductase: TBH_C0804, TBH_C0894. Alternatively: Pyruvate + CoA + Oxidized flavodoxin <=> Acetyl-CoA + CO2 + Reduced flavodoxin (R10866, EC 1.2.8.1). Catalysed by pyruvate-ferredoxin/flavodoxin oxidoreductase: TBH_C0804, TBH_C0894.
4. Enzyme N6-(dihydrolipoyl)lysine => Enzyme N6-(lipoyl)lysine. Reaction R07618 (TBH_C1055, TBH_C1420), as in step 6 of module M00009.

## Phosphate acetyltransferase-acetate kinase pathway, acetyl-CoA => acetate (module M00579, complete in this genome)
1. Acetyl-CoA <=> Acetyl phosphate. Acetyl-CoA + Orthophosphate <=> CoA + Acetyl phosphate (R00230, EC 2.3.1.8). Catalysed by phosphate acetyltransferase: TBH_C0834.
2. Acetyl phosphate <=> Acetate. ATP + Acetate <=> ADP + Acetyl phosphate (R00315, EC 2.7.2.1). Catalysed by acetate kinase: TBH_C0833.

## CAM (Crassulacean acid metabolism), light (module M00169, complete in this genome)
1. (S)-Malate <=> Pyruvate + CO2. (S)-Malate + NADP+ <=> Pyruvate + CO2 + NADPH + H+ (R00216, EC 1.1.1.40). Catalysed by malate dehydrogenase (oxaloacetate-decarboxylating)(NADP+): TBH_C0158.
2. Pyruvate => Phosphoenolpyruvate. ATP + Pyruvate + Orthophosphate <=> AMP + Phosphoenolpyruvate + Diphosphate (R00206, EC 2.7.9.1). Catalysed by pyruvate, orthophosphate dikinase: ppdK (TBH_C0699).

## Reductive pentose phosphate cycle (Calvin cycle) (module M00165, partly present)
1. CO2 + D-Ribulose 1,5-bisphosphate => 3-Phospho-D-glycerate. D-Ribulose 1,5-bisphosphate + CO2 + H2O <=> 2 3-Phospho-D-glycerate (R00024, EC 4.1.1.39). Catalysed by ribulose-bisphosphate carboxylase large chain: TBH_C1651.
2. 3-Phospho-D-glycerate <=> 3-Phospho-D-glyceroyl phosphate. Reaction R01512 (TBH_C2577), as in step 7 of module M00001.
3. 3-Phospho-D-glyceroyl phosphate <=> D-Glyceraldehyde 3-phosphate. Reaction R01061 (gapA), as in step 6 of module M00001.
4. D-Glyceraldehyde 3-phosphate <=> Glycerone phosphate. Reaction R01015 (TBH_C1212), as in step 5 of module M00001.
5. D-Glyceraldehyde 3-phosphate + Glycerone phosphate <=> D-Fructose 1,6-bisphosphate. Reaction R01068 (TBH_C1778, TBH_C2575), as in step 4 of module M00001.
6. D-Fructose 1,6-bisphosphate => D-Fructose 6-phosphate. Reaction R00762. No gene is listed for this step.
7. D-Fructose 6-phosphate + D-Glyceraldehyde 3-phosphate <=> D-Erythrose 4-phosphate + D-Xylulose 5-phosphate (R01067, EC 2.2.1.1). Catalysed by transketolase: tkt (TBH_C2579).
8. D-Erythrose 4-phosphate + Glycerone phosphate => Sedoheptulose 1,7-bisphosphate. Sedoheptulose 1,7-bisphosphate <=> Glycerone phosphate + D-Erythrose 4-phosphate (R01829, EC 4.1.2.13). Catalysed by fructose-bisphosphate aldolase, class I: TBH_C1778; fructose-bisphosphate aldolase, class II: TBH_C2575.
9. From the product of step 7: D-Erythrose 4-phosphate + D-Fructose 6-phosphate <=> Sedoheptulose 7-phosphate + D-Glyceraldehyde 3-phosphate. Reaction R08575. No gene is listed for this step.
10. From the product of step 8: Sedoheptulose 1,7-bisphosphate => Sedoheptulose 7-phosphate. Reaction R01845. No gene is listed for this step.
11. Sedoheptulose 7-phosphate + D-Glyceraldehyde 3-phosphate <=> D-Ribose 5-phosphate + D-Xylulose 5-phosphate (R01641, EC 2.2.1.1). Catalysed by transketolase: tkt.
12. D-Ribose 5-phosphate <=> D-Ribulose 5-phosphate (R01056, EC 5.3.1.6). Catalysed by ribose 5-phosphate isomerase A: rpiA (TBH_C0146).
13. From the product of step 11: D-Xylulose 5-phosphate <=> D-Ribulose 5-phosphate. D-Ribulose 5-phosphate <=> D-Xylulose 5-phosphate (R01529, EC 5.1.3.1). Catalysed by ribulose-phosphate 3-epimerase: rpe (TBH_C0051).
14. D-Ribulose 5-phosphate => D-Ribulose 1,5-bisphosphate. ATP + D-Ribulose 5-phosphate <=> ADP + D-Ribulose 1,5-bisphosphate (R01523, EC 2.7.1.19). Catalysed by phosphoribulokinase: prkB (TBH_C0541), prkB (TBH_C0610).

## Reductive citrate cycle (Arnon-Buchanan cycle) (module M00173, partly present)
1. Acetyl-CoA <=> Pyruvate. Reaction R01196 (TBH_C0804, TBH_C0894), as in the alternative to steps 1-3 of module M00307. Alternatively: Reaction R10866 (TBH_C0804, TBH_C0894), as in the alternative to steps 1-3 of module M00307.
2. Pyruvate => Phosphoenolpyruvate. ATP + Pyruvate + H2O <=> AMP + Phosphoenolpyruvate + Orthophosphate (R00199, EC 2.7.9.2). Catalysed by pyruvate, water dikinase: TBH_C0886. Alternatively: Reaction R00206 (ppdK), as in step 2 of module M00169.
3. Phosphoenolpyruvate => Oxaloacetate. Reaction R00345. No gene is listed for this step.
* Alternative to steps 2-3: Pyruvate => Oxaloacetate. ATP + Pyruvate + HCO3- <=> ADP + Orthophosphate + Oxaloacetate (R00344, EC 6.4.1.1). Catalysed by pyruvate carboxylase subunit A: TBH_C1642; pyruvate carboxylase subunit B: TBH_C1641.
4. Oxaloacetate <=> (S)-Malate. Reaction R00342 (TBH_C0159), as in step 10 of module M00009.
5. (S)-Malate <=> Fumarate. Reaction R01082 (TBH_C1612), as in step 9 of module M00009.
6. Fumarate <=> Succinate. Reaction R02164 (TBH_C0862, TBH_C0863, TBH_C0860, TBH_C0861), as in step 8 of module M00009.
7. Succinate <=> Succinyl-CoA. Reaction R00405 (TBH_C1025, TBH_C1024), as in step 7 of module M00009.
8. Succinyl-CoA <=> 2-Oxoglutarate. Reaction R01197. No gene is listed for this step.
9. 2-Oxoglutarate <=> Isocitrate. Reaction R00267 (TBH_C1684), as in step 3 of module M00009.
10. Isocitrate => cis-Aconitate. Reaction R01900 (TBH_C1690), as in step 2 of module M00009.
11. cis-Aconitate => Citrate. Reaction R01325 (TBH_C1690), as in step 2 of module M00009.
12. Citrate => (3S)-Citryl-CoA. Reaction R01322. No gene is listed for this step.
13. (3S)-Citryl-CoA => Oxaloacetate + Acetyl-CoA. Reaction R00354. No gene is listed for this step.

## Formaldehyde assimilation, serine pathway (module M00346, partly present)
1. Glycine => L-Serine. 5,10-Methylenetetrahydrofolate + Glycine + H2O <=> Tetrahydrofolate + L-Serine (R00945, EC 2.1.2.1). Catalysed by glycine hydroxymethyltransferase: TBH_C0835.
2. L-Serine => Hydroxypyruvate. Reaction R00588. No gene is listed for this step.
3. Hydroxypyruvate => D-Glycerate. D-Glycerate + NAD+ <=> Hydroxypyruvate + NADH + H+ (R01388, EC 1.1.1.29). Catalysed by glycerate dehydrogenase: TBH_C0032.
4. D-Glycerate => 2-Phospho-D-glycerate. D-Glycerate + ATP <=> 2-Phospho-D-glycerate + ADP (R08572, EC 2.7.1.165). Catalysed by glycerate 2-kinase: TBH_C1328.
5. 2-Phospho-D-glycerate <=> Phosphoenolpyruvate. Reaction R00658 (TBH_C1657), as in step 9 of module M00001.
6. Phosphoenolpyruvate => Oxaloacetate. Reaction R00345. No gene is listed for this step.
7. Oxaloacetate <=> (S)-Malate. Reaction R00342 (TBH_C0159), as in step 10 of module M00009.
8. (S)-Malate => L-Malyl-CoA. Reaction R01256. No gene is listed for this step.
9. L-Malyl-CoA <=> Glyoxylate. Reaction R00473. No gene is listed for this step.
10. Glyoxylate => Glycine. Reaction R00588. No gene is listed for this step.

## Serine biosynthesis, glycerate-3P => serine (module M00020, partly present)
1. 3-Phospho-D-glycerate => 3-Phosphonooxypyruvate. 3-Phospho-D-glycerate + NAD+ <=> 3-Phosphonooxypyruvate + NADH + H+ (R01513, EC 1.1.1.95). Catalysed by D-3-phosphoglycerate dehydrogenase / 2-oxoglutarate reductase: TBH_C2132.
2. 3-Phosphonooxypyruvate => O-Phospho-L-serine. O-Phospho-L-serine + 2-Oxoglutarate <=> 3-Phosphonooxypyruvate + L-Glutamate (R04173, EC 2.6.1.52). Catalysed by phosphoserine aminotransferase: TBH_C2133.
3. O-Phospho-L-serine => L-Serine. Reaction R00582. No gene is listed for this step.

## Further reactions
* Acetyl-CoA => Malonyl-CoA. ATP + Acetyl-CoA + HCO3- <=> ADP + Orthophosphate + Malonyl-CoA (R00742, EC 6.4.1.2). Catalysed by acetyl-CoA carboxylase, biotin carboxylase subunit: TBH_C0010; acetyl-CoA carboxylase carboxyl transferase subunit alpha: TBH_C1167; acetyl-CoA carboxylase carboxyl transferase subunit beta: TBH_C1292; acetyl-CoA carboxylase biotin carboxyl carrier protein: TBH_C0011.
* 3-Hydroxypropionyl-CoA => Propenoyl-CoA. 3-Hydroxypropionyl-CoA <=> Propenoyl-CoA + H2O (R03045, EC 4.2.1.17). Catalysed by 3-hydroxyacyl-CoA dehydrogenase / enoyl-CoA hydratase / 3-hydroxybutyryl-CoA epimerase: TBH_C1748.
* Crotonoyl-CoA <=> (S)-3-Hydroxybutanoyl-CoA. (S)-3-Hydroxybutanoyl-CoA <=> Crotonoyl-CoA + H2O (R03026, EC 4.2.1.17). Catalysed by 3-hydroxyacyl-CoA dehydrogenase / enoyl-CoA hydratase / 3-hydroxybutyryl-CoA epimerase: TBH_C1748.
* (S)-3-Hydroxybutanoyl-CoA <=> Acetoacetyl-CoA. (S)-3-Hydroxybutanoyl-CoA + NAD+ <=> Acetoacetyl-CoA + NADH + H+ (R01975, EC 1.1.1.35). Catalysed by 3-hydroxyacyl-CoA dehydrogenase / enoyl-CoA hydratase / 3-hydroxybutyryl-CoA epimerase: TBH_C1748.
* Acetoacetyl-CoA <=> Acetyl-CoA. 2 Acetyl-CoA <=> CoA + Acetoacetyl-CoA (R00238, EC 2.3.1.9). Catalysed by acetyl-CoA C-acetyltransferase: TBH_C1747.
* D-Ribulose 1,5-bisphosphate => 2-Phosphoglycolate + 3-Phospho-D-glycerate. D-Ribulose 1,5-bisphosphate + Oxygen <=> 3-Phospho-D-glycerate + 2-Phosphoglycolate (R03140, EC 4.1.1.39). Catalysed by ribulose-bisphosphate carboxylase large chain: TBH_C1651.
* Coenzyme M 7-mercaptoheptanoylthreonine-phosphate heterodisulfide => Coenzyme B + Coenzyme M. Coenzyme B + Coenzyme M + 2 Oxidized ferredoxin <=> Coenzyme M 7-mercaptoheptanoylthreonine-phosphate heterodisulfide + 2 Reduced ferredoxin + 2 H+ (R11931, EC 1.8.7.3). Catalysed by heterodisulfide reductase subunit B2: TBH_C2777; heterodisulfide reductase subunit C2: TBH_C2776.
* Coenzyme M 7-mercaptoheptanoylthreonine-phosphate heterodisulfide => Coenzyme B + Coenzyme M. Coenzyme B + Coenzyme M + 2 Coenzyme F420 + 2 Reduced ferredoxin + 2 H+ <=> Coenzyme M 7-mercaptoheptanoylthreonine-phosphate heterodisulfide + 2 Reduced coenzyme F420 + 2 Oxidized ferredoxin (R11928, EC 1.8.98.4). Catalysed by heterodisulfide reductase subunit B2: TBH_C2777; heterodisulfide reductase subunit C2: TBH_C2776.
* Coenzyme M 7-mercaptoheptanoylthreonine-phosphate heterodisulfide => Coenzyme B + Coenzyme M. Coenzyme B + Coenzyme M + 2 Reduced ferredoxin + 2 H+ <=> Coenzyme M 7-mercaptoheptanoylthreonine-phosphate heterodisulfide + 2 Oxidized ferredoxin + 2 Hydrogen (R11943, EC 1.8.98.5). Catalysed by heterodisulfide reductase subunit B2: TBH_C2777; heterodisulfide reductase subunit C2: TBH_C2776.
* Coenzyme M 7-mercaptoheptanoylthreonine-phosphate heterodisulfide => Coenzyme B + Coenzyme M. Coenzyme B + Coenzyme M + 2 Reduced ferredoxin + 2 CO2 + 2 H+ <=> Coenzyme M 7-mercaptoheptanoylthreonine-phosphate heterodisulfide + 2 Oxidized ferredoxin + 2 Formate (R11944, EC 1.8.98.6). Catalysed by heterodisulfide reductase subunit B2: TBH_C2777; heterodisulfide reductase subunit C2: TBH_C2776.
* Acetate => Acetyl-CoA. ATP + Acetate + CoA <=> AMP + Diphosphate + Acetyl-CoA (R00235, EC 6.2.1.1). Catalysed by acetyl-CoA synthetase: TBH_C1059.
* 10-Formyltetrahydrofolate => 5,10-Methenyltetrahydrofolate. 5,10-Methenyltetrahydrofolate + H2O <=> 10-Formyltetrahydrofolate + H+ (R01655, EC 3.5.4.9). Catalysed by methylenetetrahydrofolate dehydrogenase (NADP+) / methenyltetrahydrofolate cyclohydrolase: TBH_C1676.
* 5,10-Methenyltetrahydrofolate => 5,10-Methylenetetrahydrofolate. 5,10-Methylenetetrahydrofolate + NADP+ <=> 5,10-Methenyltetrahydrofolate + NADPH (R01220, EC 1.5.1.5). Catalysed by methylenetetrahydrofolate dehydrogenase (NADP+) / methenyltetrahydrofolate cyclohydrolase: TBH_C1676.
* 5,10-Methylenetetrahydrofolate => 5-Methyltetrahydrofolate. 5-Methyltetrahydrofolate + NAD+ <=> 5,10-Methylenetetrahydrofolate + NADH + H+ (R07168, EC 1.5.1.54). Catalysed by methylenetetrahydrofolate reductase (NADH): TBH_C2583.
* L-Serine => O-Acetyl-L-serine. L-Serine + Acetyl-CoA <=> O-Acetyl-L-serine + CoA (R00586, EC 2.3.1.30). Catalysed by serine O-acetyltransferase: TBH_C1081.
* D-Ribose 5-phosphate <=> 5-Phospho-alpha-D-ribose 1-diphosphate. ATP + D-Ribose 5-phosphate <=> AMP + 5-Phospho-alpha-D-ribose 1-diphosphate (R01049, EC 2.7.6.1). Catalysed by ribose-phosphate pyrophosphokinase: prsA (TBH_C0283), TBH_C1336.
* (Z)-But-2-ene-1,2,3-tricarboxylate <=> (2S,3R)-3-Hydroxybutane-1,2,3-tricarboxylate. (2S,3R)-3-Hydroxybutane-1,2,3-tricarboxylate <=> (Z)-But-2-ene-1,2,3-tricarboxylate + H2O (R04425, EC 4.2.1.99). Catalysed by aconitate hydratase A / 2-methylisocitrate dehydratase: TBH_C1690.
* 2-Oxoglutarate => Succinyl-CoA. 2-Oxoglutarate + CoA + NAD+ <=> Succinyl-CoA + CO2 + NADH + H+ (R08549, EC 1.2.1.105). Catalysed by 2-oxoglutarate dehydrogenase E1 component: TBH_C1609; dihydrolipoyl dehydrogenase: TBH_C1055, TBH_C1420; 2-oxoglutarate dehydrogenase E2 component (dihydrolipoamide succinyltransferase): TBH_C1610.
* alpha-D-Glucose 6-phosphate <=> beta-D-Fructose 6-phosphate (R02740, EC 5.3.1.9). Catalysed by glucose-6-phosphate isomerase: pgi.
* L-Serine => Ammonia + Pyruvate. L-Serine <=> Pyruvate + Ammonia (R00220, EC 4.3.1.19). Catalysed by threonine dehydratase: TBH_C0145.
* Formaldehyde => Formate. S-Formylglutathione + H2O <=> Formate + Glutathione (R00527, EC 3.1.2.12). Catalysed by S-formylglutathione hydrolase: TBH_C0220.
* Formaldehyde => Formate. S-(Hydroxymethyl)glutathione + NAD+ <=> S-Formylglutathione + NADH + H+ (R06983, EC 1.1.1.284). Catalysed by S-(hydroxymethyl)glutathione dehydrogenase / alcohol dehydrogenase: TBH_C0219.

## Modules complete in this genome
* Citrate cycle, first carbon oxidation, oxaloacetate => 2-oxoglutarate (M00010)
* Citrate cycle, second carbon oxidation, 2-oxoglutarate => oxaloacetate (M00011)
* Glycolysis, core module involving three-carbon compounds (M00002)
* PRPP biosynthesis, ribose-5P => PRPP (M00005)
* Pentose phosphate pathway, oxidative phase, glucose-6P => ribulose-5P (M00006)
* Glycolysis (Embden-Meyerhof pathway), glucose => pyruvate (M00001)
* Citrate cycle (TCA cycle, Krebs cycle) (M00009)
* Glycine cleavage system (M00621)
* Phosphate acetyltransferase-acetate kinase pathway, acetyl-CoA => acetate (M00579)
* Pyruvate oxidation, pyruvate => acetyl-CoA (M00307)
* CAM (Crassulacean acid metabolism), light (M00169)
